One subsystem of Lactobacillus reuteri strain 105c (Tjmoutinho/Lactobacillus), a genome-scale metabolic model of Limosilactobacillus reuteri: 12 reactions and 15 genes.
The model file names no subsystems; reactions are grouped by the subsystem or pathway that their identifiers have in BiGG, VMH, KEGG or MetaCyc, so a group may be only a fragment of its pathway.

- CDPparatose <-> CDPtyvelose in the cytosol. CDP-3,6-dideoxy-D-glucose 2-epimerase (EC 5.1.3.10), encoded by 1598_._342_._peg_._1375 or 1598_._342_._peg_._993.
- N-Acetyl-D-glucosamine 6-phosphate <-> N-Acetyl-D-glucosamine1-phosphate in the cytosol. N-Acetyl-D-glucosamine 1-phosphate 1,6-phosphomutase (EC 5.4.2.3), encoded by 1598_._342_._peg_._1119 or 1598_._342_._peg_._1255 or 1598_._342_._peg_._1256 or 1598_._342_._peg_._649.
- UTP + N-Acetyl-D-glucosamine1-phosphate <-> PPi + UDP-N-acetylglucosamine in the cytosol. UTP:N-acetyl-alpha-D-glucosamine-1-phosphate uridylyltransferase (EC 2.7.7.23), encoded by 1598_._342_._peg_._1166 and 1598_._342_._peg_._1166.
- H2O + UDP-N-acetylglucosamine -> UDP + N-Acetyl-D-mannosamine in the cytosol. UDP-N-acetyl-D-glucosamine 2-epimerase (EC 3.2.1.183, 5.1.3.14), encoded by 1598_._342_._peg_._1375 or 1598_._342_._peg_._993.
- UDP-N-acetylglucosamine <-> UDP-N-acetyl-D-galactosamine in the cytosol. UDP-N-acetyl-D-glucosamine 4-epimerase (EC 5.1.3.2, 5.1.3.7), encoded by 1598_._342_._peg_._1020.
- UDP-N-acetylglucosamine <-> UDP-N-acetyl-D-mannosamine in the cytosol. UDP-N-acetyl-D-glucosamine 2-epimerase (EC 5.1.3.14), encoded by 1598_._342_._peg_._1375 or 1598_._342_._peg_._993.
- UDP-N-acetylglucosamine + Phosphoenolpyruvate <-> Phosphate + UDP-N-acetylglucosamine enolpyruvate in the cytosol. Phosphoenolpyruvate:UDP-N-acetyl-D-glucosamine 1-carboxyvinyl-transferase (EC 2.5.1.7), encoded by 1598_._342_._peg_._1175 or 1598_._342_._peg_._212.
- NADP + UDP-MurNAc <-> NADPH + H+ + UDP-N-acetylglucosamine enolpyruvate in the cytosol. UDP-N-acetylmuramate:NADP+ oxidoreductase (EC 1.1.1.158, 1.3.1.98), encoded by 1598_._342_._peg_._282.
- Acetyl-CoA + D-Glucosamine1-phosphate -> CoA + H+ + N-Acetyl-D-glucosamine1-phosphate in the cytosol. Acetyl-CoA:D-glucosamine-1-phosphate N-acetyltransferase (EC 2.3.1.157), encoded by 1598_._342_._peg_._1166 and 1598_._342_._peg_._1166.
- ATP + D-Galacturonate <-> ADP + H+ + D-Galacturonate 1-phosphate in the cytosol. ATP:D-galacturonate 1-phosphotransferase (EC 2.7.1.44), encoded by 1598_._342_._peg_._2185.
- D-Glucosamine1-phosphate <-> D-Glucosamine phosphate in the cytosol. D-Glucosamine 1-phosphate 1,6-phosphomutase (EC 5.4.2.10), encoded by 1598_._342_._peg_._1063 or 1598_._342_._peg_._276.
- H2O + D-Glucosamine phosphate -> NH3 + D-fructose-6-phosphate in the cytosol. D-glucosamine-6-phosphate aminohydrolase (ketol isomerizing) (EC 3.5.99.6), encoded by 1598_._342_._peg_._499.

Genes: 1598_._342_._peg_._1375, 1598_._342_._peg_._993, 1598_._342_._peg_._1020, 1598_._342_._peg_._1119, 1598_._342_._peg_._1255, 1598_._342_._peg_._1256, 1598_._342_._peg_._649, 1598_._342_._peg_._499, 1598_._342_._peg_._282, 1598_._342_._peg_._1175, 1598_._342_._peg_._212, 1598_._342_._peg_._1166, 1598_._342_._peg_._2185, 1598_._342_._peg_._1063, 1598_._342_._peg_._276

Subsystem: Amino sugar and nucleotide sugar metabolism